D-Alanine metabolism in an organism or community that the file does not name
Subsystem of . (ModelSEED/MicrobiomeNotebooks), a genome-scale metabolic model of an organism or community that the file does not name. It holds 3 reactions and 5 genes.
The model file names no subsystems; reactions are grouped by the subsystem or pathway that their identifiers have in BiGG, VMH, KEGG or MetaCyc, so a group may be only a fragment of its pathway.

1. alanine racemase, EC 5.1.1.1
   L-Alanine ⇌ D-Alanine  (cytosol)
   Genes: KBDCAC_01605 or KBDCAC_07330 or KBDCAC_10285

2. D-Alanine:2-oxoglutarate aminotransferase, EC 2.6.1.21
   2-Oxoglutarate + D-Alanine ⇌ Pyruvate + D-Glutamate  (cytosol)
   Genes: KBDCAC_11065

3. D-AlanineD-Alanine ligase (ADP-forming), EC 6.3.2.4
   ATP + 2 D-Alanine → ADP + Phosphate + H+ + Ala-Ala  (cytosol)
   Genes: KBDCAC_03320